Lactobacillus acetotolerans strain UBA5470 (Tjmoutinho/Lactobacillus): Fatty acid biosynthesis
Organism: Lactobacillus acetotolerans
18 reactions and 4 genes.
The model file names no subsystems; reactions are grouped by the subsystem or pathway that their identifiers have in BiGG, VMH, KEGG or MetaCyc, so a group may be only a fragment of its pathway.

1. Dodecanoyl-[acyl-carrier protein]:malonyl-CoA C-acyltransferase(decarboxylating, oxoacyl- and enoyl-reducing) (rxn05324_c), EC 1.3.1.9, 2.3.1.86
   NADH + 2 H+ + (2E)-Dodecenoyl-[acp] => NAD + Dodecanoyl-ACP  (cytosol)
   Genes: 1600_._26_._peg_._2

2. dodecanoyl-[acyl-carrier-protein]:malonyl-[acyl-carrier-protein] C-acyltransferase (decarboxylating) (rxn05345_c), EC 2.3.1.179, 2.3.1.180, 2.3.1.41
   Dodecanoyl-ACP + Malonyl-acyl-carrierprotein- => CO2 + 3-oxotetradecanoyl-acp + ACP  (cytosol)
   Genes: 1600_._26_._peg_._354 and 1600_._26_._peg_._358

3. [Acyl-carrier-protein] acetyltransferase (rxn05458_c)
   CoA + H+ + hexadecanoyl-acp <=> Palmitoyl-CoA + ACP  (cytosol)
   Genes: 1600_._26_._peg_._356

4. Malonyl-CoA:[acyl-carrier-protein] S-malonyltransferase (rxn05465_c), EC 2.3.1.39, 2.3.1.85, 2.3.1.86
   H+ + Malonyl-CoA + ACP <=> CoA + Malonyl-acyl-carrierprotein-  (cytosol)
   Genes: 1600_._26_._peg_._356

5. butyryl-[acyl-carrier protein]:malonyl-[acyl-carrier-protein] C-acyltransferase (decarboxylating) (rxn05346_c), EC 2.3.1.179, 2.3.1.180, 2.3.1.41
   Butyryl-ACP + Malonyl-acyl-carrierprotein- => CO2 + 3-Oxohexanoyl-[acp] + ACP  (cytosol)
   Genes: 1600_._26_._peg_._354 and 1600_._26_._peg_._358

6. acetyl-CoA:[acyl-carrier-protein] S-acetyltransferase (rxn05349_c), EC 2.3.1.179, 2.3.1.180, 2.3.1.38
   Acetyl-CoA + ACP <=> CoA + Acetyl-ACP  (cytosol)
   Genes: 1600_._26_._peg_._354 and 1600_._26_._peg_._358

7. Acyl-[acyl-carrier-protein]:malonyl-[acyl-carrier-protein] C-acyltransferase (decarboxylating) (rxn05347_c), EC 2.3.1.179, 2.3.1.180, 2.3.1.41
   Malonyl-acyl-carrierprotein- + Acetyl-ACP => CO2 + Acetoacetyl-ACP + ACP  (cytosol)
   Genes: 1600_._26_._peg_._354 and 1600_._26_._peg_._358

8. hexanoyl-[acyl-carrier protein]:malonyl-[acyl-carrier-protein] C-acyltransferase (decarboxylating) (rxn05350_c), EC 2.3.1.179, 2.3.1.180, 2.3.1.41
   H+ + Hexanoyl-ACP + Malonyl-acyl-carrierprotein- => CO2 + 3-oxooctanoyl-acp + ACP  (cytosol)
   Genes: 1600_._26_._peg_._354 and 1600_._26_._peg_._358

9. Decanoyl-[acyl-carrier protein]:malonyl-[acyl-carrier-protein] C-acyltransferase (decarboxylating) (rxn05348_c), EC 2.3.1.179, 2.3.1.180, 2.3.1.41
   Decanoyl-ACP + Malonyl-acyl-carrierprotein- => CO2 + 3-oxododecanoyl-acp + ACP  (cytosol)
   Genes: 1600_._26_._peg_._354 and 1600_._26_._peg_._358

10. Tetradecanoyl-[acyl-carrier protein]:malonyl-[acyl-carrier-protein] C-acyltransferase (decarboxylating) (rxn05344_c), EC 2.3.1.179, 2.3.1.180, 2.3.1.41
   Myristoyl-ACP + Malonyl-acyl-carrierprotein- => CO2 + 3-oxohexadecanoyl-acp + ACP  (cytosol)
   Genes: 1600_._26_._peg_._354 and 1600_._26_._peg_._358

11. Octanoyl-[acyl-carrier protein]:malonyl-[acyl-carrier-protein] C-acyltransferase (decarboxylating) (rxn05343_c), EC 2.3.1.179, 2.3.1.180, 2.3.1.41
   Octanoyl-ACP + Malonyl-acyl-carrierprotein- => CO2 + 3-oxodecanoyl-acp + ACP  (cytosol)
   Genes: 1600_._26_._peg_._354 and 1600_._26_._peg_._358

12. Decanoyl-[acyl-carrier protein]:malonyl-CoA C-acyltransferase(decarboxylating, oxoacyl- and enoyl-reducing) (rxn05327_c), EC 1.3.1.9, 2.3.1.86
   NADH + 2 H+ + (2E)-Decenoyl-[acp] => NAD + Decanoyl-ACP  (cytosol)
   Genes: 1600_._26_._peg_._2

13. Butyryl-[acyl-carrier protein]:malonyl-CoA C-acyltransferase(decarboxylating, oxoacyl- and enoyl-reducing) (rxn05322_c), EC 1.3.1.9, 2.3.1.86
   NADH + 2 H+ + But-2-enoyl-[acyl-carrier protein] => NAD + Butyryl-ACP  (cytosol)
   Genes: 1600_._26_._peg_._2

14. rxn07579 (rxn07579_c), EC 1.3.1.-, 1.3.1.9
   NADH + H+ + (2E)-Octadecenoyl-[acp] <=> NAD + Stearoyl-[acyl-carrier protein]  (cytosol)
   Genes: 1600_._26_._peg_._2

15. Octanoyl-[acyl-carrier protein]:malonyl-CoA C-acyltransferase(decarboxylating, oxoacyl- and enoyl-reducing) (rxn05325_c), EC 1.3.1.9, 2.3.1.86
   NADH + H+ + (2E)-Octenoyl-[acp] => NAD + Octanoyl-ACP  (cytosol)
   Genes: 1600_._26_._peg_._2

16. Hexadecanoyl-[acyl-carrier protein]:malonyl-CoA C-acyltransferase(decarboxylating, oxoacyl- and enoyl-reducing) (rxn05328_c), EC 1.3.1.9, 2.3.1.86
   NADH + H+ + (2E)-Hexadecenoyl-[acp] => NAD + hexadecanoyl-acp  (cytosol)
   Genes: 1600_._26_._peg_._2

17. Tetradecanoyl-[acyl-carrier protein]:malonyl-CoA C-acyltransferase(decarboxylating, oxoacyl- and enoyl-reducing) (rxn05323_c), EC 1.3.1.9, 2.3.1.86
   NADH + 2 H+ + (2E)-Tetradecenoyl-[acp] => NAD + Myristoyl-ACP  (cytosol)
   Genes: 1600_._26_._peg_._2

18. Hexanoyl-[acyl-carrier protein]:malonyl-CoA C-acyltransferase(decarboxylating, oxoacyl- and enoyl-reducing) (rxn05326_c), EC 1.3.1.9, 2.3.1.86
   NADH + H+ + (2E)-Hexenoyl-[acp] => NAD + Hexanoyl-ACP  (cytosol)
   Genes: 1600_._26_._peg_._2